Histidine metabolism - Brucella canis Oliveri
KEGG pathway bol00340
Organism: Brucella canis Oliveri (Prokaryotes > Bacteria > Alphaproteobacteria > Brucella)
Projected from a reference pathway through KEGG orthologs, so not all of it need apply to this organism.
Class: Metabolism > Amino acid metabolism

Histidine biosynthesis, PRPP => histidine (module M00026, complete in this genome):
1) 5-Phospho-alpha-D-ribose 1-diphosphate <=> 1-(5-Phospho-D-ribosyl)-ATP. 1-(5-Phospho-D-ribosyl)-ATP + Diphosphate <=> ATP + 5-Phospho-alpha-D-ribose 1-diphosphate (R01071, EC 2.4.2.17). Catalysed by ATP phosphoribosyltransferase: BCOUA_II0189; ATP phosphoribosyltransferase regulatory subunit: BCOUA_II0188.
2) 1-(5-Phospho-D-ribosyl)-ATP => Phosphoribosyl-AMP. 1-(5-Phospho-D-ribosyl)-ATP + H2O <=> Phosphoribosyl-AMP + Diphosphate (R04035, EC 3.6.1.31). Catalysed by phosphoribosyl-ATP pyrophosphohydrolase: hisE (BCOUA_I2086).
3) Phosphoribosyl-AMP => 5-(5-Phospho-D-ribosylaminoformimino)-1-(5-phosphoribosyl)-imidazole-4-carboxamide. Phosphoribosyl-AMP + H2O <=> 5-(5-Phospho-D-ribosylaminoformimino)-1-(5-phosphoribosyl)-imidazole-4-carboxamide (R04037, EC 3.5.4.19). Catalysed by phosphoribosyl-AMP cyclohydrolase: hisI (BCOUA_I1076).
4) 5-(5-Phospho-D-ribosylaminoformimino)-1-(5-phosphoribosyl)-imidazole-4-carboxamide <=> N-(5'-Phospho-D-1'-ribulosylformimino)-5-amino-1-(5''-phospho-D-ribosyl)-4-imidazolecarboxamide (R04640, EC 5.3.1.16). Catalysed by phosphoribosylformimino-5-aminoimidazole carboxamide ribotide isomerase: hisA (BCOUA_I2084).
5) N-(5'-Phospho-D-1'-ribulosylformimino)-5-amino-1-(5''-phospho-D-ribosyl)-4-imidazolecarboxamide => D-erythro-1-(Imidazol-4-yl)glycerol 3-phosphate. N-(5'-Phospho-D-1'-ribulosylformimino)-5-amino-1-(5''-phospho-D-ribosyl)-4-imidazolecarboxamide + L-Glutamine <=> D-erythro-1-(Imidazol-4-yl)glycerol 3-phosphate + 1-(5'-Phosphoribosyl)-5-amino-4-imidazolecarboxamide + L-Glutamate (R04558, EC 4.3.2.10). Catalysed by imidazole glycerol-phosphate synthase subunit HisF: hisF (BCOUA_I2085); imidazole glycerol-phosphate synthase subunit HisH: hisH (BCOUA_I2083).
6) D-erythro-1-(Imidazol-4-yl)glycerol 3-phosphate => 3-(Imidazol-4-yl)-2-oxopropyl phosphate. D-erythro-1-(Imidazol-4-yl)glycerol 3-phosphate <=> 3-(Imidazol-4-yl)-2-oxopropyl phosphate + H2O (R03457, EC 4.2.1.19). Catalysed by imidazoleglycerol-phosphate dehydratase: hisB (BCOUA_I2081).
7) 3-(Imidazol-4-yl)-2-oxopropyl phosphate <=> L-Histidinol phosphate. L-Histidinol phosphate + 2-Oxoglutarate <=> 3-(Imidazol-4-yl)-2-oxopropyl phosphate + L-Glutamate (R03243, EC 2.6.1.9). Catalysed by histidinol-phosphate aminotransferase: BCOUA_I0635, hisC (BCOUA_I1987).
8) L-Histidinol phosphate => L-Histidinol. L-Histidinol phosphate + H2O <=> L-Histidinol + Orthophosphate (R03013, EC 3.1.3.15). Catalysed by histidinol-phosphatase: BCOUA_II0045.
9) L-Histidinol => L-Histidinal. L-Histidinol + NAD+ <=> L-Histidinal + NADH + H+ (R03012, EC 1.1.1.23). Catalysed by histidinol dehydrogenase: hisD (BCOUA_I0252).
10) L-Histidinal => L-Histidine. L-Histidinal + H2O + NAD+ <=> L-Histidine + NADH + H+ (R01163, EC 1.1.1.23). Catalysed by histidinol dehydrogenase: hisD.

Histidine degradation, histidine => N-formiminoglutamate => glutamate (module M00045, complete in this genome):
1) L-Histidine => Urocanate. L-Histidine <=> Urocanate + Ammonia (R01168, EC 4.3.1.3). Catalysed by histidine ammonia-lyase: hutH (BCOUA_II0930).
2) Urocanate => 4-Imidazolone-5-propanoate. 4-Imidazolone-5-propanoate <=> Urocanate + H2O (R02914, EC 4.2.1.49). Catalysed by urocanate hydratase: hutU (BCOUA_II0932).
3) 4-Imidazolone-5-propanoate => N-Formimino-L-glutamate. 4-Imidazolone-5-propanoate + H2O <=> N-Formimino-L-glutamate (R02288, EC 3.5.2.7). Catalysed by imidazolonepropionase: hutI (BCOUA_II0929).
4) N-Formimino-L-glutamate => N-Formyl-L-glutamate. N-Formimino-L-glutamate + H2O <=> N-Formyl-L-glutamate + Ammonia (R02286, EC 3.5.3.13). Catalysed by formimidoylglutamate deiminase: BCOUA_II0928.
5) N-Formyl-L-glutamate => L-Glutamate. N-Formyl-L-glutamate + H2O <=> Formate + L-Glutamate (R00525, EC 3.5.1.68). Catalysed by N-formylglutamate deformylase: hutG (BCOUA_II0931).

Further reactions:
* L-Glutamate + L-Cysteine => gamma-L-Glutamyl-L-cysteine. ATP + L-Glutamate + L-Cysteine <=> ADP + Orthophosphate + gamma-L-Glutamyl-L-cysteine (R00894, EC 6.3.2.2). Catalysed by glutamate---cysteine ligase: BCOUA_II0763.
* Imidazole-4-acetaldehyde => Imidazole-4-acetate. Imidazole-4-acetaldehyde + NAD+ + H2O <=> Imidazole-4-acetate + NADH + H+ (R04065, EC 1.2.1.3). Catalysed by aldehyde dehydrogenase (NAD+): BCOUA_II0673, BCOUA_II1014.

Modules complete in this genome:
* Histidine biosynthesis, PRPP => histidine (M00026)
* Histidine degradation, histidine => N-formiminoglutamate => glutamate (M00045)
